Transport in Salmonella enterica subsp. enterica serovar Typhimurium str. LT2 (part 1 of 2)
Subsystem of Salmonella_typhimurium_LT2_SEED_model (yw595/SEED), a genome-scale metabolic model of Salmonella enterica subsp. enterica serovar Typhimurium str. LT2. It holds 207 reactions and 278 genes.
The model file names no subsystems; reactions are grouped by the subsystem or pathway that their identifiers have in BiGG, VMH, KEGG or MetaCyc, so a group may be only a fragment of its pathway.

reaction | equation | compartment | EC | gene rule | PMID
L-asparate transport via proton symport (3 H) | L-Aspartate [extracellular] + 3 H+ [extracellular] <=> L-Aspartate [cytosol] + 3 H+ [cytosol] | several | - | peg.4139 and peg.4162 | -
Aspartate-H+ symport | L-Aspartate [extracellular] + H+ [extracellular] <=> L-Aspartate [cytosol] + H+ [cytosol] | several | - | peg.4121 | -
Aspartate transport via proton symport (2 H) | L-Aspartate [extracellular] + 2 H+ [extracellular] <=> L-Aspartate [cytosol] + 2 H+ [cytosol] | several | - | peg.3491 | -
PIt8 | Phosphate [extracellular] + 3 Na+_Na [extracellular] <=> Phosphate [cytosol] + 3 Na+_Na [cytosol] | several | 2.A.58.-.- | peg.4027 | -
GLUt4i | L-Glutamate [extracellular] + Na+_Na [extracellular] <=> L-Glutamate [cytosol] + Na+_Na [cytosol] | several | - | peg.3622 | -
GLUt2 | L-Glutamate [extracellular] + H+ [extracellular] <=> L-Glutamate [cytosol] + H+ [cytosol] | several | - | peg.4121 | -
Pantothenate sodium symporter | PAN [extracellular] + Na+_Na [extracellular] <=> PAN [cytosol] + Na+_Na [cytosol] | several | - | peg.3269 | -
Proton sodium antiport | H+ [cytosol] + Na+_Na [extracellular] <=> H+ [extracellular] + Na+_Na [cytosol] | several | - | (peg.4107) or (peg.40) or (peg.1505) | -
Na+:proline symport | L-Proline [extracellular] + Na+_Na [extracellular] <=> L-Proline [cytosol] + Na+_Na [cytosol] | several | - | peg.1089 | -
EX_pro_L_e | L-Proline [extracellular] <=> L-Proline [cytosol] | several | - | peg.4128 | -
L-proline transport in via proton symport | H+ [extracellular] + L-Proline [extracellular] <=> H+ [cytosol] + L-Proline [cytosol] | several | - | peg.4128 | -
glucarate transport in via proton symport | H+ [extracellular] + D-Glucarate [extracellular] <=> H+ [cytosol] + D-Glucarate [cytosol] | several | 2.A.3.1.- | peg.2859 | -
Ammonia transport via diffusion | NH3 [extracellular] <=> NH3 [cytosol] | several | - | peg.449 | -
Octadecanoate transport via proton symport | H+ [extracellular] + ocdca [extracellular] <=> H+ [cytosol] + ocdca [cytosol] | several | - | peg.2314 | -
Dipeptide transport via ABC system (met-ala) | H2O [cytosol] + ATP [cytosol] + met-L-ala-L [extracellular] => ADP [cytosol] + Phosphate [cytosol] + H+ [cytosol] + met-L-ala-L [cytosol] | several | 3.A.1.5.- | (peg.3504 and peg.3505 and peg.3506 and peg.3507 and peg.3508) or (peg.2142 and peg.2143) or (peg.1687 and peg.1688 and peg.1689 and peg.1690 and peg.1691) or (peg.3733) or (peg.441) or (peg.814) | -
L-Glutamine-ABC transport | H2O [cytosol] + ATP [cytosol] + L-Glutamine [extracellular] => ADP [cytosol] + Phosphate [cytosol] + L-Glutamine [cytosol] + H+ [cytosol] | several | 3.6.3.21, 7.4.2.1 | peg.792 and peg.793 and peg.794 | -
L-Valine-ABC transport | H2O [cytosol] + ATP [cytosol] + L-Valine [extracellular] => ADP [cytosol] + Phosphate [cytosol] + H+ [cytosol] + L-Valine [cytosol] | several | 3.6.3.22 | peg.3437 and peg.3438 and peg.3439 and peg.3440 and peg.3444 | -
L-valine transport in via proton symport | H+ [extracellular] + L-Valine [extracellular] <=> H+ [cytosol] + L-Valine [cytosol] | several | - | peg.385 | -
Dipeptide transport via ABC system (ala-leu) | H2O [cytosol] + ATP [cytosol] + Ala-Leu [extracellular] => ADP [cytosol] + Phosphate [cytosol] + H+ [cytosol] + Ala-Leu [cytosol] | several | 3.6.3.23, 3.A.1.5.- | (peg.3504 and peg.3505 and peg.3506 and peg.3507 and peg.3508) or (peg.2142 and peg.2143) or (peg.1687 and peg.1688 and peg.1689 and peg.1690 and peg.1691) or (peg.3733) or (peg.441) or (peg.814) | -
Deoxyribose transport via ABC system | H2O [cytosol] + ATP [cytosol] + Thyminose [extracellular] => ADP [cytosol] + Phosphate [cytosol] + H+ [cytosol] + Thyminose [cytosol] | several | 3.6.3.17 | peg.3754 and peg.3755 and peg.3756 and peg.3757 | -
Betaine-ABC transport | H2O [cytosol] + ATP [cytosol] + BET [extracellular] => ADP [cytosol] + Phosphate [cytosol] + H+ [cytosol] + BET [cytosol] | several | 3.A.1.12.- | peg.2712 and peg.2713 and peg.2714 | -
betaine (glycine betaine) transport in/out via proton symport | H+ [extracellular] + BET [extracellular] <=> H+ [cytosol] + BET [cytosol] | several | 2.A.1.6.- | AUTOCOMPLETION | -
magnesium transport in/out via permease (no H+) | Mg_Mg [extracellular] => Mg_Mg [cytosol] | several | 1.A.35.-.- | peg.3811 | -
Gly-Cys ABC transporters | H2O [cytosol] + ATP [cytosol] + Gly-Cys [extracellular] => ADP [cytosol] + Phosphate [cytosol] + Gly-Cys [cytosol] | several | 3.A.1.5.- | (peg.3504 and peg.3505 and peg.3506 and peg.3507 and peg.3508) or (peg.2142 and peg.2143) or (peg.1687 and peg.1688 and peg.1689 and peg.1690 and peg.1691) or (peg.3733) or (peg.441) or (peg.814) | -
NAD(P) transhydrogenase | NADH [cytosol] + NADP [cytosol] + 2 H+ [extracellular] => NAD [cytosol] + NADPH [cytosol] + 2 H+ [cytosol] | several | 1.6.1.1 | (peg.1430 and peg.1431) or (peg.3978) | -
L-methionine R-oxide transport via ABC system | H2O [cytosol] + ATP [cytosol] + L-methionine R-oxide [extracellular] => ADP [cytosol] + Phosphate [cytosol] + H+ [cytosol] + L-methionine R-oxide [cytosol] | several | - | (peg.242 and peg.243 and peg.244) or (peg.495 and peg.496 and peg.497) | -
L-Leucine-ABC transport | H2O [cytosol] + ATP [cytosol] + L-Leucine [extracellular] => ADP [cytosol] + Phosphate [cytosol] + H+ [cytosol] + L-Leucine [cytosol] | several | 3.6.3.22 | peg.3437 and peg.3438 and peg.3439 and peg.3440 and peg.3441 and peg.3444 | -
Branched chain amino acid:H+ symporter (Leucine) | H+ [extracellular] + L-Leucine [extracellular] <=> H+ [cytosol] + L-Leucine [cytosol] | several | - | peg.385 | -
Hypoxanthine ion-coupled transport | H+ [extracellular] + HYXN [extracellular] <=> H+ [cytosol] + HYXN [cytosol] | several | - | peg.3724 | -
L-rhamnose transport via proton symport | H+ [extracellular] + L-Rhamnose [extracellular] <=> H+ [cytosol] + L-Rhamnose [cytosol] | several | - | peg.3904 | -
Vitamin ABC transport | H2O [cytosol] + ATP [cytosol] + Vitamin B12 [extracellular] => ADP [cytosol] + Phosphate [cytosol] + H+ [cytosol] + Vitamin B12 [cytosol] | several | - | peg.1297 and peg.1299 and peg.204 | -
D-galactose transport in via proton symport | H+ [extracellular] + Galactose [extracellular] <=> H+ [cytosol] + Galactose [cytosol] | several | - | (peg.3666) or (peg.2983) | -
SERt2 | L-Serine [extracellular] + H+ [extracellular] <=> L-Serine [cytosol] + H+ [cytosol] | several | 2.A.42.-.- | (peg.3129) or (peg.3503) or (peg.2866) or (peg.4232) | -
INSt2r | H+ [extracellular] + Inosine [extracellular] <=> H+ [cytosol] + Inosine [cytosol] | several | - | (peg.2331) or (peg.3005) | -
Potassium ABC transporter | H2O [cytosol] + ATP [cytosol] + K+ [extracellular] => ADP [cytosol] + Phosphate [cytosol] + H+ [cytosol] + K+ [cytosol] | several | 3.6.3.10, 3.6.3.12, 7.2.2.d | peg.677 and peg.678 and peg.679 | -
Malate transport via proton symport (2 H) | 2 H+ [extracellular] + L-Malate [extracellular] <=> 2 H+ [cytosol] + L-Malate [cytosol] | several | - | peg.3491 | -
Orthophosphate-ABC transport | H2O [cytosol] + ATP [cytosol] + Phosphate [extracellular] <=> ADP [cytosol] + 2 Phosphate [cytosol] + H+ [cytosol] | several | 3.6.3.27, 3.A.1.7.-, 7.3.2.1 | peg.3727 and peg.3728 and peg.3729 and peg.3730 | -
iron (II) transport via ABC system | H2O [cytosol] + ATP [cytosol] + Fe2+ [extracellular] => ADP [cytosol] + Phosphate [cytosol] + H+ [cytosol] + Fe2+ [cytosol] | several | - | peg.3386 | -
Gly-Try ABC transporters | H2O [cytosol] + ATP [cytosol] + Gly-Tyr [extracellular] => ADP [cytosol] + Phosphate [cytosol] + Gly-Tyr [cytosol] | several | 3.A.1.5.- | (peg.3504 and peg.3505 and peg.3506 and peg.3507 and peg.3508) or (peg.2142 and peg.2143) or (peg.1687 and peg.1688 and peg.1689 and peg.1690 and peg.1691) or (peg.3733) or (peg.441) or (peg.814) | -
Sulfate-ABC transport | H2O [cytosol] + ATP [cytosol] + Sulfate [extracellular] => ADP [cytosol] + Phosphate [cytosol] + Sulfate [cytosol] + H+ [cytosol] | several | 3.6.3.25 | (peg.2357 and peg.2358 and peg.2359 and peg.2360) or (peg.2345) | -
sulfate transport in via proton symport | Sulfate [extracellular] + H+ [extracellular] <=> Sulfate [cytosol] + H+ [cytosol] | several | 2.A.53.-.- | UNIVERSAL | -
NADH dehydrogenase (ubiquinone-8 & 3.5 protons) | NADH [cytosol] + 4.5 H+ [cytosol] + Ubiquinone-8 [cytosol] <=> NAD [cytosol] + 3.5 H+ [extracellular] + Ubiquinol-8 [cytosol] | several | 1.6.5.3 | peg.2239 and peg.2240 and peg.2241 and peg.2242 and peg.2243 and peg.2244 and peg.2245 and peg.2246 and peg.2247 and peg.2248 and peg.2249 and peg.2250 and peg.2251 | -
Cytidine ion-coupled transport | H+ [extracellular] + Cytidine [extracellular] <=> H+ [cytosol] + Cytidine [cytosol] | several | - | (peg.2331) or (peg.3005) | -
3-phenylpropionate transport via proton symport, reversible | H+ [extracellular] + Phenylpropanoate [extracellular] <=> H+ [cytosol] + Phenylpropanoate [cytosol] | several | - | peg.2468 | -
fumarate transport in/out via proton symport | H+ [extracellular] + Fumarate [extracellular] <=> H+ [cytosol] + Fumarate [cytosol] | several | 2.A.56.-.- | (peg.3060) or (peg.607) | -
Fumarate transport via proton symport (2 H) | 2 H+ [extracellular] + Fumarate [extracellular] <=> 2 H+ [cytosol] + Fumarate [cytosol] | several | - | peg.3491 | -
deoxyguanosine transport in via proton symport | H+ [extracellular] + Deoxyguanosine [extracellular] <=> H+ [cytosol] + Deoxyguanosine [cytosol] | several | - | (peg.2331) or (peg.3005) | -
2-oxoglutarate transport in via proton symport | 2-Oxoglutarate [extracellular] + H+ [extracellular] <=> 2-Oxoglutarate [cytosol] + H+ [cytosol] | several | 2.A.1.6.- | peg.2568 | -
chlorideion transport out via diffusion | Cl- [extracellular] <=> Cl- [cytosol] | several | - | peg.2326 | -
Dipeptide transport via ABC system (gly-glu) | H2O [cytosol] + ATP [cytosol] + gly-glu-L [extracellular] => ADP [cytosol] + Phosphate [cytosol] + H+ [cytosol] + gly-glu-L [cytosol] | several | - | (peg.3504 and peg.3505 and peg.3506 and peg.3507 and peg.3508) or (peg.2142 and peg.2143) or (peg.1687 and peg.1688 and peg.1689 and peg.1690 and peg.1691) or (peg.3733) or (peg.441) or (peg.814) | -
Spermidine-ABC transport | H2O [cytosol] + ATP [cytosol] + Spermidine [extracellular] => ADP [cytosol] + Phosphate [cytosol] + H+ [cytosol] + Spermidine [cytosol] | several | 3.6.3.31 | peg.1183 and peg.1184 and peg.1186 and peg.1187 and peg.840 and peg.841 and peg.842 and peg.843 | -
manganese transport in via proton symport | Mn2+ [extracellular] + H+ [extracellular] => Mn2+ [cytosol] + H+ [cytosol] | several | 2.A.55.-.- | peg.2330 | -
formate transport in via proton symport | Formate [extracellular] + H+ [extracellular] <=> Formate [cytosol] + H+ [cytosol] | several | - | peg.939 | -
formate dehydrogenase (quinone-8: 2 protons) | Formate [cytosol] + 3 H+ [cytosol] + Ubiquinone-8 [cytosol] => CO2 [cytosol] + 2 H+ [extracellular] + Ubiquinol-8 [cytosol] | several | 1.2.2.1 | peg.1517 and peg.1518 and peg.1519 and peg.3888 and peg.3889 and peg.3890 and peg.4123 | -
Galactitol transport via PEP:Pyr PTS | Phosphoenolpyruvate [cytosol] + Dulcose [extracellular] <=> Pyruvate [cytosol] + Galactitol 1-phosphate [cytosol] | several | - | (peg.2347 and peg.3147 and peg.3148 and peg.3149 and peg.3964) or (peg.2347 and peg.2348 and peg.3147 and peg.3148 and peg.3149) | -
Glucose-phosphotransferase (PTS) system | D-Glucose [extracellular] + Phosphoenolpyruvate [cytosol] <=> Pyruvate [cytosol] + D-glucose-6-phosphate [cytosol] | several | - | (peg.1164 and peg.2347 and peg.2349 and peg.2664 and peg.3964) or (peg.1164 and peg.2347 and peg.2349 and peg.3964) or (peg.2347 and peg.2348 and peg.2349 and peg.2664) or (peg.1164 and peg.2347 and peg.2348 and peg.2349) | -
D-fructose transport via PEP:Pyr PTS | Phosphoenolpyruvate [cytosol] + D-Fructose [extracellular] <=> Pyruvate [cytosol] + D-fructose-1-phosphate [cytosol] | several | - | (peg.2131 and peg.2347 and peg.3731 and peg.3964) or (peg.2129 and peg.2131 and peg.2347 and peg.2348 and peg.3731 and peg.3964) or (peg.2129 and peg.2131 and peg.2347 and peg.2348) | -
N-Acetyl-D-glucosamine transport via PEP:Pyr PTS | Phosphoenolpyruvate [cytosol] + N-Acetyl-D-glucosamine [extracellular] <=> Pyruvate [cytosol] + N-Acetyl-D-glucosamine 6-phosphate [cytosol] | several | - | (peg.2347 and peg.3964 and peg.658) or (peg.2347 and peg.2348 and peg.658) | -
D-mannose transport via PEP:Pyr PTS | Phosphoenolpyruvate [cytosol] + D-Mannose [extracellular] <=> Pyruvate [cytosol] + D-mannose-6-phosphate [cytosol] | several | - | (peg.2347 and peg.2348 and peg.3964 and peg.554 and peg.555 and peg.556 and peg.557) or (peg.1771 and peg.1772 and peg.1773 and peg.2347 and peg.2348 and peg.3964) or (peg.2347 and peg.2348 and peg.3964 and peg.4363 and peg.4364 and peg.4365 and peg.4366) | -
mannitol transport via PEP:Pyr PTS | Phosphoenolpyruvate [cytosol] + D-Mannitol [extracellular] <=> Pyruvate [cytosol] + D-mannitol-1-phosphate [cytosol] | several | - | (peg.2347 and peg.3561 and peg.3964) or (peg.2347 and peg.2348 and peg.3561) | -
maltose transport via PEP:Pyr PTS | Phosphoenolpyruvate [cytosol] + Maltose [extracellular] <=> Pyruvate [cytosol] + maltose-6-phosphate [cytosol] | several | - | peg.4069 | -
D-sorbitol transport via PEP:Pyr PTS | Phosphoenolpyruvate [cytosol] + Sorbitol [extracellular] <=> Pyruvate [cytosol] + Sorbitol 6-phosphate [cytosol] | several | - | (peg.2347 and peg.2730 and peg.2731 and peg.2732 and peg.3964) or (peg.2347 and peg.2348 and peg.2730 and peg.2731 and peg.2732) | -
cellobiose transport via PEP:Pyr PTS | Phosphoenolpyruvate [cytosol] + CELB [extracellular] <=> Pyruvate [cytosol] + cellobiose 6-phoshate [cytosol] | several | - | AUTOCOMPLETION | -
Mannose-6-phosphate transport via phosphate antiport | 2 Phosphate [cytosol] + D-mannose-6-phosphate [extracellular] <=> 2 Phosphate [extracellular] + D-mannose-6-phosphate [cytosol] | several | - | peg.3661 | -
Glucose-6-phosphate transport via phosphate antiport | 2 Phosphate [cytosol] + D-glucose-6-phosphate [extracellular] <=> 2 Phosphate [extracellular] + D-glucose-6-phosphate [cytosol] | several | - | peg.3661 | -
Manganese-ABC transport | H2O [cytosol] + ATP [cytosol] + Mn2+ [extracellular] => ADP [cytosol] + Phosphate [cytosol] + Mn2+ [cytosol] + H+ [cytosol] | several | 3.6.3.35, 3.A.1.15.-, 7.2.2.c | peg.2759 and peg.2760 and peg.2761 and peg.2762 | -
glucuronate transport in via proton symport | H+ [extracellular] + Glucuronate [extracellular] <=> H+ [cytosol] + Glucuronate [cytosol] | several | 2.A.1.14.- | peg.3025 | -
Guanosine ion-coupled transport | H+ [extracellular] + Guanosine [extracellular] <=> H+ [cytosol] + Guanosine [cytosol] | several | - | peg.3005 | -
D-serine transport in/out via proton symport | H+ [extracellular] + D-Serine [extracellular] <=> H+ [cytosol] + D-Serine [cytosol] | several | 2.A.3.1.- | peg.4232 | -
Zinc-ABC transport | H2O [cytosol] + ATP [cytosol] + Zn2+ [extracellular] => ADP [cytosol] + Phosphate [cytosol] + Zn2+ [cytosol] + H+ [cytosol] | several | 3.A.1.15.-, 7.2.2.s | peg.1831 and peg.1832 and peg.1833 | -
Uridine ion-coupled transport | H+ [extracellular] + Uridine [extracellular] <=> H+ [cytosol] + Uridine [cytosol] | several | - | (peg.2331) or (peg.3005) | -
sn-Glycerol ABC transport | H2O [cytosol] + ATP [cytosol] + Glycerol-3-phosphate [extracellular] => ADP [cytosol] + Phosphate [cytosol] + H+ [cytosol] + Glycerol-3-phosphate [cytosol] | several | 3.6.3.20, 7.6.2.j | peg.3431 and peg.3432 and peg.3433 and peg.3434 | -
glycerol-3-phosphate transport in via proton symport | H+ [extracellular] + Glycerol-3-phosphate [extracellular] <=> H+ [cytosol] + Glycerol-3-phosphate [cytosol] | several | - | peg.2206 | -
melibiose transport in via symport | H+ [extracellular] + Melibiose [extracellular] <=> H+ [cytosol] + Melibiose [cytosol] | several | - | peg.4137 | -
L-Histidine-ABC transport | H2O [cytosol] + ATP [cytosol] + L-Histidine [extracellular] => ADP [cytosol] + Phosphate [cytosol] + H+ [cytosol] + L-Histidine [cytosol] | several | 3.6.3.21 | peg.2274 and peg.2275 and peg.2276 and peg.2277 | -
potassium transport out via proton antiport | H+ [extracellular] + K+ [cytosol] <=> H+ [cytosol] + K+ [extracellular] | several | 2.A.37.-.- | (peg.3845) or (peg.3290) | -
phosphate ABC transporter permease protein | PPi [cytosol] + H+ [cytosol] => PPi [extracellular] + H+ [extracellular] | several | - | peg.3466 | -
Dipeptide transport via ABC system (cgly) | H2O [cytosol] + ATP [cytosol] + Cys-Gly [extracellular] => ADP [cytosol] + Phosphate [cytosol] + H+ [cytosol] + Cys-Gly [cytosol] | several | 3.6.3.23, 3.A.1.5.- | (peg.3504 and peg.3505 and peg.3506 and peg.3507 and peg.3508) or (peg.2142 and peg.2143) or (peg.1687 and peg.1688 and peg.1689 and peg.1690 and peg.1691) or (peg.3733) or (peg.441) or (peg.814) | -
Thymidine ion-coupled transport | H+ [extracellular] + Thymidine [extracellular] <=> H+ [cytosol] + Thymidine [cytosol] | several | - | (peg.2331) or (peg.3005) | -
Potassium uptake | K+ [extracellular] <=> K+ [cytosol] | several | 1.A.1.-.- | (peg.791) or (peg.4184) or (peg.463) | -
Dipeptide transport via ABC system (ala-glu) | H2O [cytosol] + ATP [cytosol] + ala-L-glu-L [extracellular] => ADP [cytosol] + Phosphate [cytosol] + H+ [cytosol] + ala-L-glu-L [cytosol] | several | 3.A.1.5.- | (peg.3504 and peg.3505 and peg.3506 and peg.3507 and peg.3508) or (peg.2142 and peg.2143) or (peg.1687 and peg.1688 and peg.1689 and peg.1690 and peg.1691) or (peg.3733) or (peg.441) or (peg.814) | -
Dipeptide transport via ABC system (gly-gln) | H2O [cytosol] + ATP [cytosol] + Gly-Gln [extracellular] => ADP [cytosol] + Phosphate [cytosol] + H+ [cytosol] + Gly-Gln [cytosol] | several | 3.6.3.23, 3.A.1.5.- | (peg.3504 and peg.3505 and peg.3506 and peg.3507 and peg.3508) or (peg.2142 and peg.2143) or (peg.1687 and peg.1688 and peg.1689 and peg.1690 and peg.1691) or (peg.3733) or (peg.441) or (peg.814) | -
L-Methionine ABC transport | H2O [cytosol] + ATP [cytosol] + L-Methionine [extracellular] => ADP [cytosol] + Phosphate [cytosol] + L-Methionine [cytosol] + H+ [cytosol] | several | 3.6.3.22 | (peg.242 and peg.243 and peg.244) or (peg.495 and peg.496 and peg.497) | -
Branched chain amino acid:H+ symporter (Isoleucine) | H+ [extracellular] + L-Isoleucine [extracellular] <=> H+ [cytosol] + L-Isoleucine [cytosol] | several | - | peg.385 | -
Dipeptide transport via ABC system (gly-asn) | H2O [cytosol] + ATP [cytosol] + gly-asn-L [extracellular] => ADP [cytosol] + Phosphate [cytosol] + H+ [cytosol] + gly-asn-L [cytosol] | several | 3.A.1.5.- | (peg.3504 and peg.3505 and peg.3506 and peg.3507 and peg.3508) or (peg.2142 and peg.2143) or (peg.1687 and peg.1688 and peg.1689 and peg.1690 and peg.1691) or (peg.3733) or (peg.441) or (peg.814) | -
THRt2 | H+ [extracellular] + L-Threonine [extracellular] <=> H+ [cytosol] + L-Threonine [cytosol] | several | - | peg.3133 | -
Maltotriose transport via ABC system | H2O [cytosol] + ATP [cytosol] + Amylotriose [extracellular] => ADP [cytosol] + Phosphate [cytosol] + H+ [cytosol] + Amylotriose [cytosol] | several | 3.6.3.18 | peg.4065 and peg.4066 and peg.4067 and peg.4068 and peg.4069 | -
calcium transport in/out via proton antiporter | Ca2+ [cytosol] + H+ [extracellular] <=> Ca2+ [extracellular] + H+ [cytosol] | several | 2.A.19.-.- | peg.1712 | -
cytosine transport in via proton symport | H+ [extracellular] + Cytosine [extracellular] <=> H+ [cytosol] + Cytosine [cytosol] | several | - | peg.3219 | -
2-dehydro-3-deoxy-D-gluconate transport via proton symport, reversible | H+ [extracellular] + 2-keto-3-deoxygluconate [extracellular] <=> H+ [cytosol] + 2-keto-3-deoxygluconate [cytosol] | several | - | (peg.631) or (peg.159) | -
L-methionine S-oxide transport via ABC system | H2O [cytosol] + ATP [cytosol] + L-Methionine S-oxide [extracellular] => ADP [cytosol] + Phosphate [cytosol] + H+ [cytosol] + L-Methionine S-oxide [cytosol] | several | - | (peg.242 and peg.243 and peg.244) or (peg.495 and peg.496 and peg.497) | -
Xanthine ion-coupled transport | H+ [extracellular] + XAN [extracellular] <=> H+ [cytosol] + XAN [cytosol] | several | 2.A.40.-.- | peg.3623 | -
Nickel-ABC transport | H2O [cytosol] + ATP [cytosol] + Ni2+ [extracellular] => ADP [cytosol] + Phosphate [cytosol] + H+ [cytosol] + Ni2+ [cytosol] | several | 3.6.3.24, 7.2.2.i | peg.2685 | -
citrate transport in via Ni complex | H+ [extracellular] + Citrate [extracellular] + Ni2+ [extracellular] <=> H+ [cytosol] + Citrate [cytosol] + Ni2+ [cytosol] | several | - | AUTOCOMPLETION | -
Citrate transport via succinate antiport | Succinate [cytosol] + Citrate [extracellular] <=> Succinate [extracellular] + Citrate [cytosol] | several | - | peg.598 | -
succinate transporter in/out via proton symport | Succinate [extracellular] + H+ [extracellular] <=> Succinate [cytosol] + H+ [cytosol] | several | 2.A.56.-.- | (peg.3060) or (peg.607) | -
Succintate transport via proton symport (3 H) | Succinate [extracellular] + 3 H+ [extracellular] <=> Succinate [cytosol] + 3 H+ [cytosol] | several | - | peg.4139 and peg.4162 | -
succinate transport via proton symport (2 H) | Succinate [extracellular] + 2 H+ [extracellular] <=> Succinate [cytosol] + 2 H+ [cytosol] | several | - | peg.3491 | -
Tartrate/succinate antiporter | Succinate [cytosol] + Tartrate [extracellular] <=> Succinate [extracellular] + Tartrate [cytosol] | several | - | AUTOCOMPLETION | -
Dipeptide transport via ABC system (gly-asp) | H2O [cytosol] + ATP [cytosol] + gly-asp-L [extracellular] => ADP [cytosol] + Phosphate [cytosol] + H+ [cytosol] + gly-asp-L [cytosol] | several | 3.6.3.23 | (peg.3504 and peg.3505 and peg.3506 and peg.3507 and peg.3508) or (peg.2142 and peg.2143) or (peg.1687 and peg.1688 and peg.1689 and peg.1690 and peg.1691) or (peg.3733) or (peg.441) or (peg.814) | -
Ferrichrome ABC transport | H2O [cytosol] + ATP [cytosol] + Ferrichrome [extracellular] => ADP [cytosol] + Phosphate [cytosol] + H+ [cytosol] + Ferrichrome [cytosol] | several | - | peg.190 and peg.191 and peg.192 | -
L-Arginine-ABC transport | H2O [cytosol] + ATP [cytosol] + L-Arginine [extracellular] => ADP [cytosol] + Phosphate [cytosol] + L-Arginine [cytosol] + H+ [cytosol] | several | 3.6.3.21, 3.A.1.3.- | peg.849 and peg.850 and peg.851 and peg.853 | -
arginine/ornithine antiporter | L-Arginine [extracellular] + Ornithine [cytosol] <=> L-Arginine [cytosol] + Ornithine [extracellular] | several | - | (peg.4292) or (peg.1428) | -